Path2Models BMID000000141205: Lysine biosynthesis
Organism: Sulfolobus islandicus (strain L.S.2.15 / Lassen #1)
13 reactions and 28 genes.
The model assigns no subsystems; reactions are grouped by the KEGG pathway of their KEGG reaction, so a group may be only a fragment of its pathway. Arrows are two-way because the pipeline did not curate directions.

- ATP + L-aspartate(1-) <-> 4-phosphonato-L-aspartic acid(2-) + ADP in the intracellular. ATP:L-aspartate 4-phosphotransferase (EC 2.7.2.4), encoded by LS215_RS07045 [LS215_1428] or MetaCyc_GHOW_2311_MONOMER or MetaCyc_GHOW_1473_MONOMER. KEGG R00480.
- H(+) + 4-phosphonato-L-aspartic acid(2-) + NADPH <-> L-aspartate 4-semialdehyde + NADP(+) + phosphate in the intracellular. L-Aspartate-4-semialdehyde:NADP+ oxidoreductase (phosphorylating) (EC 1.2.1.11), encoded by asd [LS215_1429] or MetaCyc_GHOW_1474_MONOMER or MetaCyc_GHOW_3068_MONOMER. KEGG R02291.
- H(+) + NADH(2-) + L-aspartate 4-semialdehyde <-> L-homoserine zwitterion + NAD(+) in the intracellular. L-Homoserine:NAD+ oxidoreductase (EC 1.1.1.3), encoded by LS215_RS07870 [LS215_1587]. KEGG R01773.
- H(+) + L-aspartate 4-semialdehyde + NADPH <-> L-homoserine zwitterion + NADP(+) in the intracellular. L-homoserine:NADP+ oxidoreductase (EC 1.1.1.3), encoded by LS215_RS07870 [LS215_1587] or MetaCyc_GHOW_1647_MONOMER. KEGG R01775.
- H(+) + LysW-gamma-L-alpha-aminoadipyl 6-phosphate + NADPH <-> 2 H(+) + LysW-gamma-L-alpha-aminoadipate 6-semialdehyde + NADP(+) + phosphate in the intracellular. LysW-gamma-L-alpha-aminoadipate 6-semialdehyde:NADP+ 6-oxidoreductase (phosphorylating) (EC 1.2.1.-), encoded by argC [LS215_2149]. KEGG R09777.
- H(+) + LysW-gamma-L-lysine + 2-oxoglutarate <-> LysW-gamma-L-alpha-aminoadipate 6-semialdehyde + L-glutamate in the intracellular. LysW-gamma-L-lysine:2-oxoglutarate 6-aminotransferase (EC 2.6.1.-), encoded by lysJ [LS215_2144]. KEGG R09778.
- 2-oxoglutarate + L-2-aminoadipate <-> 2-oxoadipate(2-) + L-glutamate in the intracellular. L-2-aminoadipate:2-oxoglutarate aminotransferase (EC 2.6.1.39), encoded by LS215_RS10890 [LS215_2185] or MetaCyc_GHOW_2273_MONOMER or MetaCyc_GHOW_2380_MONOMER. KEGG R01939.
- pyruvate + L-aspartate 4-semialdehyde <-> H(+) + H2O + (4S)-4-hydroxy-2,3,4,5-tetrahydro-(2S)-dipicolinate in the intracellular. L-aspartate-4-semialdehyde hydro-lyase [adding pyruvate and cyclizing; (2S,4S)-4-hydroxy-2,3,4,5-tetrahydrodipicolinate-forming] (EC 4.3.3.-, 4.3.3.7), encoded by LS215_RS00410 [LS215_0084] or LS215_RS12255 [LS215_2461] or LS215_RS12405 [LS215_2492] or MetaCyc_GHOW_85_MONOMER or MetaCyc_GHOW_2420_MONOMER or MetaCyc_GHOW_2557_MONOMER or MetaCyc_GHOW_2588_MONOMER. KEGG R10147.
- H(+) + LysW-gamma-L-lysine + H2O <-> alpha-Aminoadipate carrier protein LysW + L-lysinium(1+) in the intracellular. LysW-gamma-L-lysine carboxypeptidase, encoded by LS215_RS10665 [LS215_2143]. KEGG R09779.
- alpha-Aminoadipate carrier protein LysW + L-2-aminoadipate + ATP <-> LysW-gamma-L-alpha-aminoadipate + ADP + phosphate in the intracellular. LysW:L-2-aminoadipate ligase (ADP-forming) (EC 6.3.2.-), encoded by lysX [LS215_1600] or lysX [LS215_2145]. KEGG R09775.
- H(+) + LysW-gamma-L-alpha-aminoadipate + ATP <-> LysW-gamma-L-alpha-aminoadipyl 6-phosphate + ADP in the intracellular. ATP:LysW-gamma-L-alpha-aminoadipate 6-phosphotransferase (EC 2.7.2.-), encoded by LS215_RS10690 [LS215_2148]. KEGG R09776.
- succinate(2-) + (2S,6S)-2,6-diaminopimelic acid dizwitterion <-> N-(3-carboxylatopropionyl)-LL-2,6-diaminopimelate(2-) + H2O in the intracellular. N-Succinyl-LL-2,6-diaminoheptanedioate amidohydrolase (EC 3.5.1.18), encoded by LS215_RS05335 [LS215_1084] or LS215_RS06440 [LS215_1307] or MetaCyc_GHOW_1118_MONOMER or MetaCyc_GHOW_2229_MONOMER. KEGG R02734.
- H2O + but-1-ene-1,2,4-tricarboxylate <-> (2R)-homocitrate in the intracellular. 2-Hydroxybutane-1,2,4-tricarboxylate hydro-lyase (EC 4.2.1.114, 4.2.1.36, 4.2.1.79), encoded by acnA [LS215_1228]. KEGG R03444.

Genes: LS215_RS07045, MetaCyc_GHOW_2311_MONOMER, MetaCyc_GHOW_1473_MONOMER, asd, MetaCyc_GHOW_1474_MONOMER, MetaCyc_GHOW_3068_MONOMER, LS215_RS07870, MetaCyc_GHOW_1647_MONOMER, LS215_RS10665, lysJ, argC, LS215_RS10690, lysX, LS215_RS00410, LS215_RS12255, LS215_RS12405, MetaCyc_GHOW_85_MONOMER, MetaCyc_GHOW_2420_MONOMER, MetaCyc_GHOW_2557_MONOMER, MetaCyc_GHOW_2588_MONOMER, LS215_RS05335, LS215_RS06440, MetaCyc_GHOW_1118_MONOMER, MetaCyc_GHOW_2229_MONOMER, LS215_RS10890, MetaCyc_GHOW_2273_MONOMER, MetaCyc_GHOW_2380_MONOMER, acnA